Alanine and aspartate metabolism in Corynebacterium ulcerans 809
Subsystem of AGORA 1.03 Corynebacterium ulcerans 809, a genome-scale metabolic model of Corynebacterium ulcerans 809. It holds 10 reactions and 10 genes.

1. Alanine dehydrogenase (EC 1.4.1.1)
   L-alanine + H2O + NAD+ <-> H+ + NADH + Ammonium + pyruvate  (cytosol)
   Genes: g.3796.peg.125

2. Alanine Racemase, EC 5.1.1.1
   L-alanine <-> D-alanine  (cytosol)
   Genes: 945711.3.peg.482

3. D-alanine--D-alanine ligase (EC 6.3.2.4)
   2 D-alanine + ATP -> ADP + D-Alanyl-D-alanine + H+ + phosphate  (cytosol)
   Genes: unknown gene

4. N-Acetyl-L-Aspartate Amidohydrolase, EC 3.5.1.14, 3.5.1.15
   N-acetyl-L-aspartate(2-) + H2O -> acetate + L-aspartate(1-)  (cytosol)
   Genes: g.3796.peg.23

5. argininosuccinate synthase, reversible
   L-aspartate(1-) + ATP + L-citrulline <-> AMP + N(omega)-(L-Arginino)succinate + H+ + Diphosphate  (cytosol)
   Genes: 945711.3.peg.1054

6. Argininosuccinate Lyase, EC 4.3.2.1
   N(omega)-(L-Arginino)succinate <-> L-argininium(1+) + Fumarate  (cytosol)
   Genes: 945711.3.peg.1055

7. Asparagine Synthase (Glutamine-Hydrolysing), EC 6.3.5.4
   L-aspartate(1-) + ATP + L-glutamine + H2O -> AMP + L-asparagine + L-glutamate(1-) + H+ + Diphosphate  (cytosol)
   Genes: 945711.3.peg.1591

8. L-Asparagine Amidohydrolase / Cyanoamino Acid Metabolism / Nitrogen Metabolism Ec:3.5.1.1 Ec:3.5.1.38
   L-asparagine + H2O -> L-aspartate(1-) + Ammonium  (cytosol)
   Genes: 945711.3.peg.1546 or 945711.3.peg.438

9. L-aspartase, EC 4.3.1.1
   L-aspartate(1-) -> Fumarate + Ammonium  (cytosol)
   Genes: 945711.3.peg.239

10. Aspartate Transaminase, EC 2.6.1.1
   2-Oxoglutarate + L-aspartate(1-) <-> L-glutamate(1-) + Oxaloacetate  (cytosol)
   Genes: 945711.3.peg.2085

Genes: g.3796.peg.125, 945711.3.peg.482, 945711.3.peg.1055, 945711.3.peg.1054, 945711.3.peg.1591, 945711.3.peg.239, 945711.3.peg.2085, g.3796.peg.23, 945711.3.peg.1546, 945711.3.peg.438